Path2Models BMID000000142446: Glycerophospholipid metabolism
Organism: Corynebacterium pseudotuberculosis Cp162
10 reactions and 9 genes.
The model assigns no subsystems; reactions are grouped by the KEGG pathway of their KEGG reaction, so a group may be only a fragment of its pathway. Arrows are two-way because the pipeline did not curate directions.

reaction | equation | compartment | EC | gene rule | PMID
MNXR2803_i: sn-Glycero-3-phosphoethanolamine glycerophosphohydrolase | H2O + sn-glycero-3-phosphoethanolamine zwitterion <-> H(+) + ethanolamine + sn-glycerol 3-phosphate(2-) | intracellular | 3.1.4.2, 3.1.4.46 | Cp162_1942 or Cp162_1966 | -
MNXR2438_i: sn-Glycerol-3-phosphate:NAD+ 2-oxidoreductase | H(+) + NADH(2-) + glycerone phosphate <-> sn-glycerol 3-phosphate(2-) + NAD(+) | intracellular | 1.1.1.261, 1.1.1.8, 1.1.1.94 | Cp162_0910 | -
MNXR2439_i: sn-Glycerol-3-phosphate:NADP+ 2-oxidoreductase | H(+) + NADPH + glycerone phosphate <-> NADP(+) + sn-glycerol 3-phosphate(2-) | intracellular | 1.1.1.261, 1.1.1.94 | Cp162_0910 | -
MNXR55514_i: sn-Glycerol-3-phosphate:(acceptor) 2-oxidoreductase | H(+) + sn-glycerol 3-phosphate(2-) + FAD <-> H(+) + FADH2 + glycerone phosphate | intracellular | 1.1.5.3, 1.1.99.5 | Cp162_1842 | -
MNXR2802_i: sn-Glycero-3-phosphocholine glycerophosphohydrolase | H2O + L-alpha-glycerophosphocholine <-> H(+) + sn-glycerol 3-phosphate(2-) + choline | intracellular | 3.1.4.2, 3.1.4.46 | Cp162_1942 or Cp162_1966 | -
MNXR1099_i: CDP-diacylglycerol:sn-glycerol-3-phosphate 3-phosphatidyltransferase | H(+) + CMP + 3-(3-sn-phosphatidyl)-sn-glycerol 1-phosphate <-> a CDP-diacylglycerol + sn-glycerol 3-phosphate(2-) | intracellular | 2.7.8.5 | Cp162_1182 or Cp162_1256 | -
MNXR5890_i: CTP:phosphatidate cytidyltransferase | H(+) + diphosphate(3-) + a CDP-diacylglycerol <-> H(+) + a 1,2-diacylglycerol-3-phosphate + CTP(3-) | intracellular | 2.7.7.41 | Cp162_1305 | -
MNXR7806_i: acyl-CoA:1-acyl-sn-glycerol-3-phosphate 2-O-acyltransferase | a 1,2-diacylglycerol-3-phosphate + CoA <-> 1-acyl-sn-glycerol 3-phosphate + acyl-CoA | intracellular | 2.3.1.51 | Cp162_1415 | -
MNXR59314_i: CDP-diacylglycerol:phosphatidylglycerol 3-phosphatidyltransferase | H(+) + CMP + a cardiolipin <-> a CDP-diacylglycerol + sn-glycerol 3-phosphate(2-) | intracellular | 2.7.8.-, 2.7.8.5 | Cp162_1801 | -
MNXR56282_i: R07390 | alditol + a cardiolipin <-> 2 sn-glycerol 3-phosphate(2-) | intracellular | 2.7.8.- | Cp162_1801 | -

Genes: Cp162_1415, Cp162_1942, Cp162_1966, Cp162_0910, Cp162_1842, Cp162_1305, Cp162_1182, Cp162_1256, Cp162_1801